Naphthalene degradation in Limosilactobacillus reuteri
Subsystem of Lactobacillus reuteri strain 111v (Tjmoutinho/Lactobacillus), a genome-scale metabolic model of Limosilactobacillus reuteri. It holds 7 reactions and 5 genes.
The model file names no subsystems; reactions are grouped by the subsystem or pathway that their identifiers have in BiGG, VMH, KEGG or MetaCyc, so a group may be only a fragment of its pathway.

reaction | equation | compartment | EC | gene rule | PMID
rxn04723 | H2O + NAD + 3-Methylsalicylaldehyde <-> NADH + 2 H+ + 3-Methylsalicylate | cytosol | 1.2.1.- | 1598_._329_._peg_._653 | -
(2-naphthyl)methanol:NAD+ oxidoreductase | NAD + (2-Naphthyl)methanol <-> NADH + H+ + 2-Naphthaldehyde | cytosol | 1.1.1.1 | 1598_._329_._peg_._1425 or 1598_._329_._peg_._2211 or 1598_._329_._peg_._2250 or 1598_._329_._peg_._741 | -
rxn04737 | H2O + NAD + 2-Naphthaldehyde <-> NADH + 2 H+ + 2-Naphthoic acid | cytosol | 1.2.1.- | 1598_._329_._peg_._653 | -
salicylaldehyde:NAD+ oxidoreductase | H2O + NAD + Salicylaldehyde <-> NADH + 2 H+ + SALC | cytosol | 1.2.1.-, 1.2.1.65 | 1598_._329_._peg_._653 | -
1-hydroxymethylnaphthalene:NAD+ oxidoreductase | NAD + 1-Naphthalenemethanol <-> NADH + H+ + 1-Naphthaldehyde | cytosol | 1.1.1.1 | 1598_._329_._peg_._1425 or 1598_._329_._peg_._2211 or 1598_._329_._peg_._2250 or 1598_._329_._peg_._741 | -
rxn04727 | H2O + NAD + 1-Naphthaldehyde <-> NADH + 2 H+ + 1-Naphthoic acid | cytosol | 1.2.1.- | 1598_._329_._peg_._653 | -
rxn04744 | H2O + NAD + 4-Hydroxymethylsalicylaldehyde <-> NADH + 2 H+ + 4-Hydroxymethylsalicylate | cytosol | 1.2.1.- | 1598_._329_._peg_._653 | -